R_gnavus (DriesClose/Validation-PaRMMoSaHN): L-tryptophan biosynthesis
Organism: an organism or community that the file does not name
7 reactions and 7 genes.

1. chorismate pyruvate-lyase (amino-accepting; anthranilate-forming) (rxn00726_c0), EC 4.1.3.27
   NH3 + Chorismate → H2O + H+ + Pyruvate + Anthranilate  (cytosol)
   Genes: BPNJPA_02425 and BPNJPA_02430
   KEGG R00985; MetaNetX MNXR95844

2. N-(5-Phospho-D-ribosyl)anthranilate:pyrophosphate phosphoribosyl-transferase (rxn00791_c0), EC 2.4.2.18
   PRPP + Anthranilate → PPi + H+ + N-5-phosphoribosyl-anthranilate  (cytosol)
   Genes: BPNJPA_02420
   KEGG R01073; MetaNetX MNXR95842

3. N-(5-Phospho-beta-D-ribosyl)anthranilate ketol-isomerase (rxn02508_c0), EC 5.3.1.24
   N-5-phosphoribosyl-anthranilate ⇌ 1-(2-carboxyphenylamino)-1-deoxyribulose 5-phosphate  (cytosol)
   Genes: BPNJPA_02410
   KEGG R03509; MetaNetX MNXR103156

4. 1-(2-Carboxyphenylamino)-1-deoxy-D-ribulose-5-phosphate carboxy-lyase(cyclizing) (rxn02507_c0), EC 4.1.1.48
   H+ + 1-(2-carboxyphenylamino)-1-deoxyribulose 5-phosphate → H2O + CO2 + Indoleglycerol phosphate  (cytosol)
   Genes: BPNJPA_02415
   KEGG R03508; MetaNetX MNXR100814

5. (1S,2R)-1-C-(indol-3-yl)glycerol 3-phosphate D-glyceraldehyde-3-phosphate-lyase (rxn01682_c0), EC 4.2.1.20
   Indoleglycerol phosphate ⇌ indol + Glyceraldehyde3-phosphate  (cytosol)
   Genes: BPNJPA_02400 and BPNJPA_02405
   KEGG R02340; MetaNetX MNXR99889

6. L-serine hydro-lyase (adding indole; L-tryptophan-forming) (rxn00474_c0), EC 4.2.1.20
   L-Serine + indol → H2O + L-Tryptophan  (cytosol)
   Genes: BPNJPA_02400 and BPNJPA_02405
   KEGG R00674; MetaNetX MNXR104946

7. Chorismate pyruvate-lyase (amino-accepting) (rxn00727_c0), EC 4.1.3.27
   L-Glutamine + Chorismate → H+ + Pyruvate + L-Glutamate + Anthranilate  (cytosol)
   Genes: BPNJPA_02425 and BPNJPA_02430
   KEGG R00986; MetaNetX MNXR95843

Genes: BPNJPA_02400, BPNJPA_02405, BPNJPA_02425, BPNJPA_02430, BPNJPA_02420, BPNJPA_02415, BPNJPA_02410